Reactions with no subsystem in an organism or community that the file does not name
Subsystem of 2014_09_30_model_FIRST_GENERAL (marichards/methanococcus), a genome-scale metabolic model of an organism or community that the file does not name. It holds 208 reactions and 119 genes.

reaction | equation | compartment | EC | gene rule | PMID
aminopeptidase | H + H2O + met-L-ala-L <-> L-Methionine + L-Alanine | cytosol | - | mmp1204 or mmp1444 | -
aminopeptidase | H2O + ala-L-Thr-L <-> L-Alanine + L-Threonine | cytosol | - | mmp1204 or mmp1444 | -
aminopeptidase | H2O + ala-L-glu-L <-> L-Alanine + L-Glutamate | cytosol | - | mmp1204 or mmp1444 | -
aminopeptidase | H2O + L-alanylglycine <-> L-Alanine + Glycine | cytosol | 3.4.13.18 | mmp1204 or mmp1444 | -
aminopeptidase | H2O + gly-asp-L <-> L-Aspartate + Glycine | cytosol | 3.4.13.18 | mmp1204 or mmp1444 | -
Gly-Cys aminopeptidase | H2O + Gly-Cys <-> Glycine + L-Cysteine | cytosol | 3.4.11.2 | mmp1204 or mmp1444 | -
aminopeptidase | H2O + gly-asn-L <-> Glycine + L-Asparagine | cytosol | - | mmp1204 or mmp1444 | -
Gly-Leu aminopeptidase | H2O + Gly-Leu <-> Glycine + L-Leucine | cytosol | 3.4.11.2 | mmp1204 or mmp1444 | -
aminopeptidase | H2O + Gly-Gln <-> Glycine + L-Glutamine | cytosol | 3.4.13.18 | mmp1204 or mmp1444 | -
Gly-Phe aminopeptidase | H2O + Gly-Phe <-> Glycine + L-Phenylalanine | cytosol | 3.4.11.2 | mmp1204 or mmp1444 | -
aminopeptidase | H2O + gly-glu-L <-> Glycine + L-Glutamate | cytosol | - | mmp1204 or mmp1444 | -
Gly-Try aminopeptidase | H2O + Gly-Tyr <-> Glycine + L-Tyrosine | cytosol | 3.4.11.2 | mmp1204 or mmp1444 | -
aminopeptidase | H2O + Gly-Met <-> L-Methionine + Glycine | cytosol | 3.4.13.18 | mmp1204 or mmp1444 | -
acetyl-phosphate ammonia:thioredoxin disulfide | 2 H + Reduced thioredoxin + Phosphate + Glycine -> Oxidized thioredoxin + H2O + NH3 + Acetylphosphate | cytosol | 1.21.4.2 | - | -
Hydrogenobyrinate  <=> Hydrogenobyrinate a,c diamide | H2O + 2 ATP + 2 L-Glutamine + Hydrogenobyrinate <-> 2 ADP + PPi + 2 L-Glutamate + Hydrogenobyrinate_diamide | cytosol | - | mmp1478 or mmp1477 or mmp0028 | -
4-Hydroxy-L-glutamate:2-oxoglutarate aminotransferase | 2-Oxoglutarate + 4-Hydroxy-L-glutamate <-> L-Glutamate + 4-Hydroxy-2-oxoglutarate | cytosol | 2.6.1.23, 2.6.1.1 | mmp1396 or mmp1216 or mmp1072 | -
aminopeptidase | H2O + Ala-Gln <-> L-Alanine + L-Glutamine | cytosol | 3.4.13.18 | mmp1204 or mmp1444 | -
aminopeptidase | H2O + ala-L-asp-L <-> L-Alanine + L-Aspartate | cytosol | 3.4.13.18 | mmp1204 or mmp1444 | -
aminopeptidase | H2O + Ala-His <-> L-Alanine + L-Histidine | cytosol | 3.4.13.18 | mmp1204 or mmp1444 | -
NCAIR synthetase and NCAIR mutase | ATP + AIR + H2CO3 -> H + Phosphate + 5'-Phosphoribosyl-4-carboxy-5-aminoimidazole + ADP | cytosol | - | mmp0282 | -
isohexadecanoyl-phosphatidate cytidylyltransferase | 1_2-diisohexadecanoyl-sn-glycerol_3-phosphate + CTP <-> CDP-1_2-diisohexadecanoylglycerol + PPi | cytosol | 2.7.7.41 | mmp1698 | -
isohexadecanoyl-CDPdiacylglycerol-serine O-phosphatidyltransferase | L-Serine + CDP-1_2-diisohexadecanoylglycerol -> H + CMP + Diisohexadecanoylphosphatidylserine | cytosol | 2.7.8.8 | mmp1171 | -
NAD kinase (dTTP) | NAD + TTP <-> NADP + dTDP | cytosol | 2.7.1.23 | mmp1489 | -
myristoyl-lipoteichoic acid synthesis (n=24), linked, N-acetylglucosamine substituted | Myristoyllipoteichoic_acid_n=24__linked__unsubstituted + 24 UDP-N-acetylglucosamine <-> 24 UDP + Myristoyllipoteichoic_acid_n=24__linked__N-acetyl-D-glucosamine | cytosol | 2.7.8.- | mmp1423 | -
FACOAL150(ISO) | H + CoA + ATP + fa3 -> PPi + AMP + Iso C150 CoA C36H60N7O17P3S1 | cytosol | 6.2.1.3 | mmp0566 | -
Undecaprenyl-diphospho-N-acetylmuramoyl-(N-acetylglucosamine)- | ATP + NH3 + Undecaprenyl-diphospho-N-acetylmuramoyl-N-acetylglucosamine-L-ala-D-glu-meso-2-6-diaminopimeloyl-D-ala-D-ala -> H + Phosphate + ADP + Undecaprenyl-diphospho-N-acetylmuramoyl-N-acetylglucosamine-L-alanyl-D-glutaminyl-meso-2_6-diaminopimeloyl-D-alanyl-D-alanine | cytosol | 6.3.1.2 | mmp1206 | -
Protein biosynthesis | -> Protein_biosynthesis | cytosol | - | mmp1060 and mmp0326 and mmp0946 and mmp0575 and mmp0397 and mmp1592 and mmp1255 and mmp1011 and mmp1026 and mmp1474 and mmp0697 and mmp1510 and mmp0263 and mmp1614 and mmp0584 and mmp1496 and mmp0414 and mmp1616 | -
anteisoheptadecanoyl-lipoteichoic acid synthesis (n=24), linked, N-acetylglucosamine substituted | 24 UDP-N-acetylglucosamine + Anteisoheptadecanoyllipoteichoic_acid_n=24__linked__unsubstituted <-> 24 UDP + Anteisoheptadecanoyllipoteichoic_acid_n=24__linked__N-acetyl-D-glucosamine | cytosol | 2.7.8.- | mmp1423 | -
2-Acetolactate carboxy-lyase | H + ALCTT -> CO2 + ACTN | cytosol | 4.1.1.5 | mmp0613 | -
DNA replication | -> DNA_replication | cytosol | - | (mmp0402 or mmp1397) and mmp1516 and mmp0594 and mmp0956 and mmp1286 and mmp0970 | -
succinate dehyrdogenase | Ubiquinone-8 + FADH2 -> FAD + Ubiquinol-8 | cytosol | - | mmp1277 and mmp1067 | -
CDP-diacylglycerol synthetase (n-C14:1) | CTP + 1_2-ditetradec-7-enoyl-sn-glycerol_3-phosphate <-> PPi + CDP-1_2-ditetradec-7-enoylglycerol | cytosol | 2.7.7.41 | mmp1698 | -
Phosphatidylserine syntase (n-C14:1) | L-Serine + CDP-1_2-ditetradec-7-enoylglycerol -> H + CMP + phosphatidylserine_ditetradec-7-enoyl | cytosol | 2.7.8.8 | mmp1171 | -
CDP-diacylglycerol synthetase (n-C16:0) | CTP + 1_2-dihexadecanoyl-sn-glycerol_3-phosphate <-> PPi + CDP-1_2-dihexadecanoylglycerol | cytosol | 2.7.7.41 | mmp1698 | -
Phosphatidylserine syntase (n-C16:0) | L-Serine + CDP-1_2-dihexadecanoylglycerol -> H + CMP + phosphatidylserine_dihexadecanoyl | cytosol | 2.7.8.8 | mmp1171 | -
CDP-diacylglycerol synthetase (n-C18:1) | CTP + 1_2-dioctadec-11-enoyl-sn-glycerol_3-phosphate <-> PPi + CDP-1_2-dioctadec-11-enoylglycerol | cytosol | 2.7.7.41 | mmp1698 | -
Phosphatidylserine syntase (n-C18:1) | L-Serine + CDP-1_2-dioctadec-11-enoylglycerol -> H + CMP + phosphatidylserine_dioctadec-11-enoyl | cytosol | 2.7.8.8 | mmp1171 | -
isohexadecanoyl-lipoteichoic acid synthesis (n=24), linked, N-acetylglucosamine substituted | 24 UDP-N-acetylglucosamine + Isohexadecanoyllipoteichoic_acid_n=24__linked__unsubstituted <-> 24 UDP + Isohexadecanoyllipoteichoic_acid_n=24__linked__N-acetyl-D-glucosamine | cytosol | 2.7.8.- | mmp1423 | -
stearoyl-lipoteichoic acid synthesis (n=24), linked, N-acetylglucosamine substituted | 24 UDP-N-acetylglucosamine + Stearoyllipoteichoic_acid_n=24__linked__unsubstituted <-> 24 UDP + Stearoyllipoteichoic_acid_n=24__linked__N-acetyl-D-glucosamine | cytosol | 2.7.8.- | mmp1423 | -
FACOAL160(ISO) | H + CoA + ATP + fa6 -> PPi + AMP + Iso C160 CoA C37H62N7O17P3S1 | cytosol | 6.2.1.3 | mmp0566 | -
hydrogen peroxide reductase (thioredoxin) | Reduced thioredoxin + H2O2 -> Oxidized thioredoxin + 2 H2O | cytosol | 1.11.1.- | mmp1635 or mmp0958 | -
isotetradecanoyl-phosphatidate cytidylyltransferase | CTP + 1_2-diisotetradecanoyl-sn-glycerol_3-phosphate <-> PPi + CDP-1_2-diisotetradecanoylglycerol | cytosol | 2.7.7.41 | mmp1698 | -
isotetradecanoyl-CDPdiacylglycerol-serine O-phosphatidyltransferase | L-Serine + CDP-1_2-diisotetradecanoylglycerol -> H + CMP + Diisotetradecanoylphosphatidylserine | cytosol | 2.7.8.8 | mmp1171 | -
RNA transcription | -> RNA_transcription | cytosol | - | mmp1526 and mmp0323 | -
FACOAL170(ISO) | H + CoA + ATP + fa11 -> PPi + AMP + Iso C170 CoA C38H64N7O17P3S1 | cytosol | 6.2.1.3 | mmp0566 | -
isoheptadecanoyl-1-acylglycerol-3-phosphate O-acyltransferase | Iso C170 CoA C38H64N7O17P3S1 + 1-isoheptadecanoyl-sn-glycerol_3-phosphate -> CoA + 1_2-diisoheptadecanoyl-sn-glycerol_3-phosphate | cytosol | 2.3.1.51 | - | -
isoheptadecanoyl-phosphatidate cytidylyltransferase | CTP + 1_2-diisoheptadecanoyl-sn-glycerol_3-phosphate <-> PPi + CDP-1_2-diisoheptadecanoylglycerol | cytosol | 2.7.7.41 | mmp1698 | -
isoheptadecanoyl-CDPdiacylglycerol-serine O-phosphatidyltransferase | L-Serine + CDP-1_2-diisoheptadecanoylglycerol -> H + CMP + Diisoheptadecanoylphosphatidylserine | cytosol | 2.7.8.8 | mmp1171 | -
isoheptadecanoyl-phosphatidylserine decarboxylase | 2 H + Diisoheptadecanoylphosphatidylserine -> CO2 + Diisoheptadecanoylphosphatidylethanolamine | cytosol | 4.1.1.65 | - | -
isoheptadecanoyl-CDPdiacylglycerol:sn-glycerol-3-phosphate 3-phosphatidyltransferase | CDP-1_2-diisoheptadecanoylglycerol + Glycerol-3-phosphate -> CMP + Diisoheptadecanoylphosphatidylglycerophosphate | cytosol | 2.7.8.5 | - | -
isoheptadecanoyl-Phosphatidylglycerophosphate phosphohydrolase | H2O + Diisoheptadecanoylphosphatidylglycerophosphate -> H + Phosphate + Diisoheptadecanoylphosphatidylglycerol | cytosol | 3.1.3.27 | mmp1631 | -
isoheptadecanoyl-cardiolipin synthase | 2 Diisoheptadecanoylphosphatidylglycerol -> Glycerol + Isoheptadecanoylcardiolipin_B._subtilis | cytosol | - | - | -
isoheptadecanoyl-glycerol-3-phosphate O-acyltransferase | Iso C170 CoA C38H64N7O17P3S1 + Glycerol-3-phosphate -> CoA + 1-isoheptadecanoyl-sn-glycerol_3-phosphate | cytosol | 2.3.1.15 | - | -
CDP-diacylglycerol synthetase (n-C14:0) | CTP + 1_2-ditetradecanoyl-sn-glycerol_3-phosphate <-> PPi + CDP-1_2-ditetradecanoylglycerol | cytosol | 2.7.7.41 | mmp1698 | -
Phosphatidylserine syntase (n-C14:0) | L-Serine + CDP-1_2-ditetradecanoylglycerol -> H + CMP + phosphatidylserine_ditetradecanoyl | cytosol | 2.7.8.8 | mmp1171 | -
FACOAL140(ISO) | H + CoA + ATP + fa1 -> PPi + AMP + Iso C140 CoA C35H58N7O17P3S1 | cytosol | 6.2.1.3 | mmp0566 | -
FACOAL150(anteiso) | H + CoA + ATP + fa4 -> PPi + AMP + Anteiso C150 CoA C36H60N7O17P3S1 | cytosol | 6.2.1.3 | mmp0566 | -
isopentadecanoyl-phosphatidate cytidylyltransferase | CTP + 1_2-diisopentadecanoyl-sn-glycerol_3-phosphate <-> PPi + CDP-1_2-diisopentadecanoylglycerol | cytosol | 2.7.7.41 | mmp1698 | -
isopentadecanoyl-CDPdiacylglycerol-serine O-phosphatidyltransferase | L-Serine + CDP-1_2-diisopentadecanoylglycerol -> H + CMP + Diisopentadecanoylphosphatidylserine | cytosol | 2.7.8.8 | mmp1171 | -
palmitoyl-lipoteichoic acid synthesis (n=24), linked, N-acetylglucosamine substituted | 24 UDP-N-acetylglucosamine + Palmitoyllipoteichoic_acid_n=24__linked__unsubstituted <-> 24 UDP + Palmitoyllipoteichoic_acid_n=24__linked__N-acetyl-D-glucosamine | cytosol | 2.7.8.- | mmp1423 | -
isotetradecanoyl-lipoteichoic acid synthesis (n=24), linked, N-acetylglucosamine substituted | 24 UDP-N-acetylglucosamine + Isotetradecanoyllipoteichoic_acid_n=24__linked__unsubstituted <-> 24 UDP + Isotetradecanoyllipoteichoic_acid_n=24__linked__N-acetyl-D-glucosamine | cytosol | 2.7.8.- | mmp1423 | -
FACOAL170(anteiso) | H + CoA + ATP + fa12 -> PPi + AMP + Anteiso C170 CoA C38H64N7O17P3S1 | cytosol | 6.2.1.3 | mmp0566 | -
anteisoheptadecanoyl-1-acylglycerol-3-phosphate O-acyltransferase | Anteiso C170 CoA C38H64N7O17P3S1 + 1-anteisoheptadecanoyl-sn-glycerol_3-phosphate -> CoA + 1_2-dianteisoheptadecanoyl-sn-glycerol_3-phosphate | cytosol | 2.3.1.51 | - | -
anteisoheptadecanoyl-phosphatidate cytidylyltransferase | CTP + 1_2-dianteisoheptadecanoyl-sn-glycerol_3-phosphate <-> PPi + CDP-1_2-dianteisoheptadecanoylglycerol | cytosol | 2.7.7.41 | mmp1698 | -
anteisoheptadecanoyl-CDPdiacylglycerol-serine O-phosphatidyltransferase | L-Serine + CDP-1_2-dianteisoheptadecanoylglycerol -> H + CMP + Dianteisoheptadecanoylphosphatidylserine | cytosol | 2.7.8.8 | mmp1171 | -
anteisoheptadecanoyl-phosphatidylserine decarboxylase | 2 H + Dianteisoheptadecanoylphosphatidylserine -> CO2 + Dianteisoheptadecanoylphosphatidylethanolamine | cytosol | 4.1.1.65 | - | -
anteisoheptadecanoyl-CDPdiacylglycerol:sn-glycerol-3-phosphate 3-phosphatidyltransferase | CDP-1_2-dianteisoheptadecanoylglycerol + Glycerol-3-phosphate -> CMP + Dianteisoheptadecanoylphosphatidylglycerophosphate | cytosol | 2.7.8.5 | - | -
anteisoheptadecanoyl-Phosphatidylglycerophosphate phosphohydrolase | H2O + Dianteisoheptadecanoylphosphatidylglycerophosphate -> H + Phosphate + Dianteisoheptadecanoylphosphatidylglycerol | cytosol | 3.1.3.27 | mmp1631 | -
anteisoheptadecanoyl-cardiolipin synthase | 2 Dianteisoheptadecanoylphosphatidylglycerol -> Glycerol + Anteisoheptadecanoylcardiolipin_B._subtilis | cytosol | - | - | -
anteisoheptadecanoyl-glycerol-3-phosphate O-acyltransferase | Anteiso C170 CoA C38H64N7O17P3S1 + Glycerol-3-phosphate -> CoA + 1-anteisoheptadecanoyl-sn-glycerol_3-phosphate | cytosol | 2.3.1.15 | - | -
isoheptadecanoyl-lipoteichoic acid synthesis (n=24), linked, N-acetylglucosamine substituted | 24 UDP-N-acetylglucosamine + Isoheptadecanoyllipoteichoic_acid_n=24__linked__unsubstituted <-> 24 UDP + Isoheptadecanoyllipoteichoic_acid_n=24__linked__N-acetyl-D-glucosamine | cytosol | 2.7.8.- | mmp1423 | -
Undecaprenyl-diphospho-N-acetylmuramoyl-(N-acetylglucosamine)- | ATP + NH3 + Undecaprenyl-diphospho-N-acetylmuramoyl-N-acetylglucosamine-L-alanyl-D-glutamyl-L-lysyl-D-alanyl-D-alanine -> H + Phosphate + ADP + Undecaprenyl-diphospho-N-acetylmuramoyl-N-acetylglucosamine-L-alanyl-D-glutaminyl-L-lysyl-D-alanyl-D-alanine | cytosol | 6.3.1.2 | mmp1206 | -
cpd00155 phosphorylase | H + Phosphate + Glycogen <-> Glucose-1-phosphate + glycogenn-1 | cytosol | 2.4.1.1 | mmp1220 | -
aminopeptidase | H2O + gly-pro-L -> H + Glycine + L-Proline | cytosol | - | mmp1204 or mmp1444 | -
aminopeptidase | H2O + Ala-Leu -> L-Alanine + L-Leucine | cytosol | 3.4.13.18 | mmp1204 or mmp1444 | -
CDP-diacylglycerol synthetase (n-C12:0) | CTP + 1_2-didodecanoyl-sn-glycerol_3-phosphate <-> PPi + CDP-1_2-didodecanoylglycerol | cytosol | 2.7.7.41 | mmp1698 | -
Phosphatidylserine syntase (n-C12:0) | L-Serine + CDP-1_2-didodecanoylglycerol -> H + CMP + phosphatidylserine_didodecanoyl | cytosol | 2.7.8.8 | mmp1171 | -
fatty-acid--CoA ligase (octadecenoate) | H + CoA + ATP + octadecenoate -> PPi + AMP + Octadecenoyl-CoA | cytosol | 6.2.1.3 | mmp0566 | -
Fatty acid oxidation (double bond on odd num. carbon), peroxisomal | 8 CoA + 8 H2O + 8 NAD + 7 O2 + Octadecenoyl-CoA -> 8 H + 9 Acetyl-CoA + 8 NADH + 7 H2O2 | cytosol | - | - | -
rxn05938 | H + CO2 + Acetyl-CoA + Reducedferredoxin <-> CoA + Oxidizedferredoxin + Pyruvate | cytosol | 1.2.7.1 | mmp1504 and mmp1502 and mmp1505 and mmp1507 and mmp1503 and mmp1506 | -
Formylmethanofuran:(NAD) oxidoreductase | H2O + Oxidizedferredoxin + Formylmethanofuran <-> H + CO2 + Reducedferredoxin + Methanofuran | cytosol | 1.2.99.5 | (mmp1244 and mmp1245 and mmp1246 and mmp1247 and mmp1248 and (mmp1249 or mmp0070)) or (mmp0508 and mmp0509 and mmp0510 and (mmp0511 or mmp0512)) | -
2-oxoglutarate synthase (rev) | H + CO2 + Reducedferredoxin + Succinyl-CoA <-> CoA + 2-Oxoglutarate + Oxidizedferredoxin | cytosol | 1.2.7.3 | mmp1687 and mmp1316 and mmp0003 and mmp1315 | -
HdrABC | Oxidizedferredoxin + CoM-S-S-CoB + 2 H2 -> 2 H + Reducedferredoxin + CoM + HTP | cytosol | - | ((mmp0825 and mmp0821 and mmp0822 and mmp0823 and mmp0824) or (mmp1697 and mmp1692 and mmp1693 and mmp1694 and mmp1695 and mmp1696)) and ((mmp1053 and mmp1054) or (mmp1155 and mmp1154)) | -
Succinate oxidoreductase | Fumarate + CoM + HTP -> Succinate + CoM-S-S-CoB | cytosol | - | mmp1277 and mmp1067 | -
Formate-utilizing heterodisulfide reductase | 2 Formate + Oxidizedferredoxin + CoM-S-S-CoB -> 2 CO2 + Reducedferredoxin + CoM + HTP | cytosol | - | ((mmp0825 or mmp1697) and ((mmp1053 and mmp1054) or (mmp1155 and mmp1154))) and ((mmp0138 and mmp0139) or (mmp1297 and mmp1298)) | -
Carbon monoxide dehydrogenase | 2 H + CO2 + CoA + Reducedferredoxin + 5-Methyl-H4MPT <-> Acetyl-CoA + H2O + Oxidizedferredoxin + H4MPT | cytosol | - | mmp0979 and mmp0980 and mmp0981 and mmp0982 and mmp0983 and mmp0984 and mmp0985 | -
b-ketoacyl synthetase (n-C14:0) | 17 H + Acetyl-CoA + 12 NADPH + 6 Malonyl-CoA -> 6 CO2 + 7 CoA + 5 H2O + 12 NADP + Myristic_acid | cytosol | 2.3.1.41 | - | -
fatty acid synthase (n-C16:0) | 3 H + 2 NADPH + Myristic_acid + Malonyl-CoA -> CO2 + CoA + H2O + 2 NADP + Palmitate | cytosol | 2.3.1.85 | - | -
fatty acid synthase (n-C18:0) | 3 H + 2 NADPH + Palmitate + Malonyl-CoA -> CO2 + CoA + H2O + 2 NADP + Octadecanoate (n-C18:0) | cytosol | 2.3.1.85 | - | -
Lysophospholipase L2 (2-acylglycerophosphotidate, n-C18:0) | H + Octadecanoate (n-C18:0) + Glycerol-3-phosphate -> H2O + 2-octadecanoyl-sn-glycerol_3-phosphate | cytosol | 3.1.1.5 | - | -
Phospholipase A1 (phosphatidate, n-C18:0) (periplasm) | H + Octadecanoate (n-C18:0) + 2-octadecanoyl-sn-glycerol_3-phosphate -> H2O + 1_2-dioctadecanoyl-sn-glycerol_3-phosphate | cytosol | 3.1.1.32 | mmp0276 | -
CDP-diacylglycerol synthetase (n-C18:0) | CTP + 1_2-dioctadecanoyl-sn-glycerol_3-phosphate <-> PPi + CDP-1_2-dioctadecanoylglycerol | cytosol | 2.7.7.41 | mmp1698 | -
Phosphatidylserine syntase (n-C18:0) | L-Serine + CDP-1_2-dioctadecanoylglycerol -> H + CMP + phosphatidylserine_dioctadecanoyl | cytosol | 2.7.8.8 | mmp1171 | -
Phosphatidylserine decarboxylase (n-C18:0) | 2 H + phosphatidylserine_dioctadecanoyl -> CO2 + phosphatidylethanolamine_dioctadecanoyl | cytosol | 4.1.1.65 | - | -
Phosphatidylglycerol synthase (n-C18:0) | CDP-1_2-dioctadecanoylglycerol + Glycerol-3-phosphate -> CMP + Phosphatidylglycerophosphate_dioctadecanoyl | cytosol | 2.7.8.5 | - | -
phosphatidylglycerol phosphate phosphatase (n-C18:0) | H2O + Phosphatidylglycerophosphate_dioctadecanoyl -> H + Phosphate + Phosphatidylglycerol_dioctadecanoyl | cytosol | 3.1.3.27 | mmp1631 | -
stearoyl-cardiolipin synthase | 2 Phosphatidylglycerol_dioctadecanoyl -> Glycerol + Stearoylcardiolipin_B._subtilis | cytosol | - | - | -
fatty acid synthase (n-C14:0) | CO2 + CoA + H2O + 2 NADP + Myristic_acid -> 3 H + 2 NADPH + ddca + Malonyl-CoA | cytosol | 2.3.1.85 | - | -
acyl-[acyl-carrier-protein] synthetase  (n-C12:0) | H + ATP + ACP + ddca -> PPi + AMP + Dodecanoyl-ACP | cytosol | 6.2.1.20 | - | -
3-hydroxy-myristoyl-ACP synthesis | 2 H + NADPH + Malonyl-acyl-carrierprotein- + Dodecanoyl-ACP -> CO2 + NADP + ACP + HMA | cytosol | - | - | -
C180SN | 7 CO2 + 8 H2O + 16 NADP + 7 ACP + Octadecanoyl-ACP -> 23 H + 16 NADPH + 7 Malonyl-acyl-carrierprotein- + Acetoacetyl-ACP | cytosol | - | - | -
5-methyl-hexanoyl-ACP:malonyl-[acyl-carrier-protein] C-acyltransferase (decarboxylating) | H + 5-methyl-hexanoyl-ACP + Malonyl-acyl-carrierprotein- -> CO2 + ACP + 7-methyl-3-oxo-octanoyl-ACP | cytosol | 2.3.1.0 | mmp1211 | -
7-methyl-3-oxo-octanoyl-ACP:NADP+ oxidoreductase | H + NADPH + 7-methyl-3-oxo-octanoyl-ACP -> NADP + 7-methyl-3-hydroxy-octanoyl-ACP | cytosol | 1.1.1.0 | - | -
7-methyl-3-hydroxy-octanoyl-ACP hydro-lyase | 7-methyl-3-hydroxy-octanoyl-ACP -> H2O + 7-methyl-trans-oct-2-enoyl-ACP | cytosol | 4.2.1.0 | - | -
7-methyl-trans-oct-2-enoyl-ACP:NADP+ oxidoreductase (A-specific) | H + NADPH + 7-methyl-trans-oct-2-enoyl-ACP -> NADP + 7-methyl-octanoyl-ACP | cytosol | 1.3.1.0 | - | -
7-methyl-octanoyl-ACP:malonyl-[acyl-carrier-protein] C-acyltransferase (decarboxylating) | H + Malonyl-acyl-carrierprotein- + 7-methyl-octanoyl-ACP -> CO2 + ACP + 9-methyl-3-oxo-decanoyl-ACP | cytosol | 2.3.1.0 | mmp1211 | -
9-methyl-3-oxo-decanoyl-ACP:NADP+ oxidoreductase | H + NADPH + 9-methyl-3-oxo-decanoyl-ACP -> NADP + 9-methyl-3-hydroxy-decanoyl-ACP | cytosol | 1.1.1.0 | - | -
9-methyl-3-hydroxy-decanoyl-ACP hydro-lyase | 9-methyl-3-hydroxy-decanoyl-ACP -> H2O + 9-methyl-trans-dec-2-enoyl-ACP | cytosol | 4.2.1.0 | - | -
9-methyl-trans-dec-2-enoyl-ACP:NADP+ oxidoreductase (A-specific) | H + NADPH + 9-methyl-trans-dec-2-enoyl-ACP -> NADP + 9-methyl-decanoyl-ACP | cytosol | 1.3.1.0 | - | -
9-methyl-decanoyl-ACP:malonyl-[acyl-carrier-protein] C-acyltransferase (decarboxylating) | H + Malonyl-acyl-carrierprotein- + 9-methyl-decanoyl-ACP -> CO2 + ACP + 11-methyl-3-oxo-dodecanoyl-ACP | cytosol | 2.3.1.0 | mmp1211 | -
11-methyl-3-oxo-dodecanoyl-ACP:NADP+ oxidoreductase | H + NADPH + 11-methyl-3-oxo-dodecanoyl-ACP -> NADP + 11-methyl-3-hydroxy-dodecanoyl-ACP | cytosol | 1.1.1.0 | - | -
11-methyl-3-hydroxy-dodecanoyl-ACP hydro-lyase | 11-methyl-3-hydroxy-dodecanoyl-ACP -> H2O + 11-methyl-trans-dodec-2-enoyl-ACP | cytosol | 4.2.1.0 | - | -
11-methyl-trans-dodec-2-enoyl-ACP:NADP+ oxidoreductase (A-specific) | H + NADPH + 11-methyl-trans-dodec-2-enoyl-ACP -> NADP + 11-methyl-dodecanoyl-ACP | cytosol | 1.3.1.0 | - | -
11-methyl-dodecanoyl-ACP:malonyl-[acyl-carrier-protein] C-acyltransferase (decarboxylating) | H + Malonyl-acyl-carrierprotein- + 11-methyl-dodecanoyl-ACP -> CO2 + ACP + 13-methyl-3-oxo-tetra-decanoyl-ACP | cytosol | 2.3.1.0 | mmp1211 | -
13-methyl-3-oxo-tetra-decanoyl-ACP:NADP+ oxidoreductase | H + NADPH + 13-methyl-3-oxo-tetra-decanoyl-ACP -> NADP + 13-methyl-3-hydroxy-tetra-decanoyl-ACP | cytosol | 1.1.1.0 | - | -
13-methyl-3-hydroxy-tetra-decanoyl-ACP hydro-lyase | 13-methyl-3-hydroxy-tetra-decanoyl-ACP -> H2O + 13-methyl-trans-tetra-dec-2-enoyl-ACP | cytosol | 4.2.1.0 | - | -
13-methyl-trans-tetra-dec-2-enoyl-ACP:NADP+ oxidoreductase (A-specific) | H + NADPH + 13-methyl-trans-tetra-dec-2-enoyl-ACP -> NADP + 13-methyl-tetra-decanoyl-ACP | cytosol | 1.3.1.0 | - | -
13-methyl-tetra-decanoyl-ACP:malonyl-[acyl-carrier-protein] C-acyltransferase (decarboxylating) | H + Malonyl-acyl-carrierprotein- + 13-methyl-tetra-decanoyl-ACP -> CO2 + ACP + 15-methyl-3-oxo-hexa-decanoyl-ACP | cytosol | 2.3.1.0 | mmp1211 | -
15-methyl-3-oxo-hexa-decanoyl-ACP:NADP+ oxidoreductase | H + NADPH + 15-methyl-3-oxo-hexa-decanoyl-ACP -> NADP + 15-methyl-3-hydroxy-hexa-decanoyl-ACP | cytosol | 1.1.1.0 | - | -
15-methyl-3-hydroxy-hexa-decanoyl-ACP hydro-lyase | 15-methyl-3-hydroxy-hexa-decanoyl-ACP -> H2O + 15-methyl-trans-hexa-dec-2-enoyl-ACP | cytosol | 4.2.1.0 | - | -
15-methyl-trans-hexa-dec-2-enoyl-ACP:NAD+ oxidoreductase (A-specific) | H + NADH + 15-methyl-trans-hexa-dec-2-enoyl-ACP -> NAD + 15-methyl-hexa-decanoyl-ACP | cytosol | 1.3.1.0 | - | -
15-methyl-hexa-decanoyl-ACP:[acyl-carrier-protein] transferase | CoA + 15-methyl-hexa-decanoyl-ACP -> Iso C170 CoA C38H64N7O17P3S1 + ACP | cytosol | 2.3.1.0 | - | -
2-methylbutanoyl-CoA:[acyl-carrier-protein] transferase | ACP + 2-Methylbutyryl-CoA -> CoA + 2-methylbutyryl-ACP | cytosol | 2.3.1.0 | - | -
4-methyl-3-oxo-hexanoyl-ACP:malonyl-[acyl-carrier-protein] C-acyltransferase (decarboxylating) | H + Malonyl-acyl-carrierprotein- + 2-methylbutyryl-ACP -> CO2 + ACP + 4-methyl-3-oxo-hexanoyl-ACP | cytosol | 2.3.1.0 | mmp1211 | -
4-methyl-3-oxo-hexanoyl-ACP:NADP+ oxidoreductase | H + NADPH + 4-methyl-3-oxo-hexanoyl-ACP -> NADP + 4-methyl-3-hydroxy-hexanoyl-ACP | cytosol | 1.1.1.0 | - | -
4-methyl-3-hydroxy-hexanoyl-ACP hydro-lyase | 4-methyl-3-hydroxy-hexanoyl-ACP -> H2O + 4-methyl-trans-hex-2-enoyl-ACP | cytosol | 4.2.1.0 | - | -
4-methyl-trans-hex-2-enoyl-ACP:NADP+ oxidoreductase (A-specific) | H + NADPH + 4-methyl-trans-hex-2-enoyl-ACP -> NADP + 4-methyl-hexanoyl-ACP | cytosol | 1.3.1.0 | - | -
4-methyl-hexanoyl-ACP:malonyl-[acyl-carrier-protein] C-acyltransferase (decarboxylating) | H + Malonyl-acyl-carrierprotein- + 4-methyl-hexanoyl-ACP -> CO2 + ACP + 6-methyl-3-oxo-octanoyl-ACP | cytosol | 2.3.1.0 | mmp1211 | -
6-methyl-3-oxo-octanoyl-ACP:NADP+ oxidoreductase | H + NADPH + 6-methyl-3-oxo-octanoyl-ACP -> NADP + 6-methyl-3-hydroxy-octanoyl-ACP | cytosol | 1.1.1.0 | - | -
6-methyl-3-hydroxy-octanoyl-ACP hydro-lyase | 6-methyl-3-hydroxy-octanoyl-ACP -> H2O + 6-methyl-trans-oct-2-enoyl-ACP | cytosol | 4.2.1.0 | - | -
6-methyl-trans-oct-2-enoyl-ACP:NADP+ oxidoreductase (A-specific) | H + NADPH + 6-methyl-trans-oct-2-enoyl-ACP -> NADP + 6-methyl-octanoyl-ACP | cytosol | 1.3.1.0 | - | -
6-methyl-octanoyl-ACP:malonyl-[acyl-carrier-protein] C-acyltransferase (decarboxylating) | H + Malonyl-acyl-carrierprotein- + 6-methyl-octanoyl-ACP -> CO2 + ACP + 8-methyl-3-oxo-decanoyl-ACP | cytosol | 2.3.1.0 | mmp1211 | -
8-methyl-3-oxo-decanoyl-ACP:NADP+ oxidoreductase | H + NADPH + 8-methyl-3-oxo-decanoyl-ACP -> NADP + 8-methyl-3-hydroxy-decanoyl-ACP | cytosol | 1.1.1.0 | - | -
8-methyl-3-hydroxy-decanoyl-ACP hydro-lyase | 8-methyl-3-hydroxy-decanoyl-ACP -> H2O + 8-methyl-trans-dec-2-enoyl-ACP | cytosol | 4.2.1.0 | - | -
8-methyl-trans-dec-2-enoyl-ACP:NADP+ oxidoreductase (A-specific) | H + NADPH + 8-methyl-trans-dec-2-enoyl-ACP -> NADP + 8-methyl-decanoyl-ACP | cytosol | 1.3.1.0 | - | -
8-methyl-decanoyl-ACP:malonyl-[acyl-carrier-protein] C-acyltransferase (decarboxylating) | H + Malonyl-acyl-carrierprotein- + 8-methyl-decanoyl-ACP -> CO2 + ACP + 10-methyl-3-oxo-dodecanoyl-ACP | cytosol | 2.3.1.0 | mmp1211 | -
10-methyl-3-oxo-dodecanoyl-ACP:NADP+ oxidoreductase | H + NADPH + 10-methyl-3-oxo-dodecanoyl-ACP -> NADP + 10-methyl-3-hydroxy-dodecanoyl-ACP | cytosol | 1.1.1.0 | - | -
10-methyl-3-hydroxy-dodecanoyl-ACP hydro-lyase | 10-methyl-3-hydroxy-dodecanoyl-ACP -> H2O + 10-methyl-trans-dodec-2-enoyl-ACP | cytosol | 4.2.1.0 | - | -
10-methyl-trans-dodec-2-enoyl-ACP:NADP+ oxidoreductase (A-specific) | H + NADPH + 10-methyl-trans-dodec-2-enoyl-ACP -> NADP + 10-methyl-dodecanoyl-ACP | cytosol | 1.3.1.0 | - | -
10-methyl-dodecanoyl-ACP:malonyl-[acyl-carrier-protein] C-acyltransferase (decarboxylating) | H + Malonyl-acyl-carrierprotein- + 10-methyl-dodecanoyl-ACP -> CO2 + ACP + 12-methyl-3-oxo-tetra-decanoyl-ACP | cytosol | 2.3.1.0 | mmp1211 | -
12-methyl-3-oxo-tetra-decanoyl-ACP:NADP+ oxidoreductase | H + NADPH + 12-methyl-3-oxo-tetra-decanoyl-ACP -> NADP + 12-methyl-3-hydroxy-tetra-decanoyl-ACP | cytosol | 1.1.1.0 | - | -
12-methyl-3-hydroxy-tetra-decanoyl-ACP hydro-lyase | 12-methyl-3-hydroxy-tetra-decanoyl-ACP -> H2O + 12-methyl-trans-tetra-dec-2-enoyl-ACP | cytosol | 4.2.1.0 | - | -
12-methyl-trans-tetra-dec-2-enoyl-ACP:NADP+ oxidoreductase (A-specific) | H + NADPH + 12-methyl-trans-tetra-dec-2-enoyl-ACP -> NADP + 12-methyl-tetra-decanoyl-ACP | cytosol | 1.3.1.0 | - | -
12-methyl-tetra-decanoyl-ACP:malonyl-[acyl-carrier-protein] C-acyltransferase (decarboxylating) | H + Malonyl-acyl-carrierprotein- + 12-methyl-tetra-decanoyl-ACP -> CO2 + ACP + 14-methyl-3-oxo-hexa-decanoyl-ACP | cytosol | 2.3.1.0 | mmp1211 | -
14-methyl-3-oxo-hexa-decanoyl-ACP:NADP+ oxidoreductase | H + NADPH + 14-methyl-3-oxo-hexa-decanoyl-ACP -> NADP + 14-methyl-3-hydroxy-hexa-decanoyl-ACP | cytosol | 1.1.1.0 | - | -
14-methyl-3-hydroxy-hexa-decanoyl-ACP hydro-lyase | 14-methyl-3-hydroxy-hexa-decanoyl-ACP -> H2O + 14-methyl-trans-hexa-dec-2-enoyl-ACP | cytosol | 4.2.1.0 | - | -
14-methyl-trans-hexa-dec-2-enoyl-ACP:NAD+ oxidoreductase (A-specific) | H + NADH + 14-methyl-trans-hexa-dec-2-enoyl-ACP -> NAD + 14-methyl-hexa-decanoyl-ACP | cytosol | 1.3.1.0 | - | -
14-methyl-hexa-decanoyl-ACP:[acyl-carrier-protein] transferase | CoA + 14-methyl-hexa-decanoyl-ACP -> Anteiso C170 CoA C38H64N7O17P3S1 + ACP | cytosol | 2.3.1.0 | - | -
tetradecanoyl-ACP:[acyl-carrier-protein] transferase | Myristoyl-CoA + ACP -> CoA + Myristoyl-ACP | cytosol | 2.3.1.1 | - | -
3-methylbutanoyl-CoA:[acyl-carrier-protein] transferase | ACP + Isovaleryl-CoA -> CoA + isovaleryl-ACP | cytosol | 2.3.1.0 | - | -
3-methylbutanoyl-ACP:malonyl-[acyl-carrier-protein] C-acyltransferase (decarboxylating) | H + Malonyl-acyl-carrierprotein- + isovaleryl-ACP -> CO2 + ACP + 5-methyl-3-oxo-hexanoyl-ACP | cytosol | 2.3.1.0 | mmp1211 | -
5-methyl-3-oxo-hexanoyl-ACP:NADP+ oxidoreductase | H + NADPH + 5-methyl-3-oxo-hexanoyl-ACP -> NADP + 5-methyl-3-hydroxy-hexanoyl-ACP | cytosol | 1.1.1.0 | - | -
5-methyl-3-hydroxy-hexanoyl-ACP hydro-lyase | 5-methyl-3-hydroxy-hexanoyl-ACP -> H2O + 5-methyl-trans-hex-2-enoyl-ACP | cytosol | 4.2.1.0 | - | -
5-methyl-trans-hex-2-enoyl-ACP:NADP+ oxidoreductase (A-specific) | H + NADPH + 5-methyl-trans-hex-2-enoyl-ACP -> NADP + 5-methyl-hexanoyl-ACP | cytosol | 1.3.1.0 | - | -
indolepyruvate ferredoxin oxidoreductase | CoA + Oxidizedferredoxin + Indole-3-pyruvate <-> H + CO2 + Reducedferredoxin + S-2-(indol-3-yl)acetyl-CoA | cytosol | - | (mmp0315 and mmp0316) or (mmp0713 and mmp0714) | -
fumarate reductase | Fumarate + Menaquinol_8 <-> Succinate + Menaquinone_8 | cytosol | 1.3.99.1 | (mmp1277 and mmp1067) or mmp1277 | -
dihydroorotic acid (menaquinone-8) | Menaquinone_8 + S-Dihydroorotate -> Menaquinol_8 + Orotate | cytosol | 1.3.3.1 | mmp0439 and mmp0919 | -
fumarate reductase | Fumarate + 2-Demethylmenaquinol_8 <-> Succinate + 2-Demethylmenaquinone_8 | cytosol | 1.3.99.1 | (mmp1277 and mmp1067) or mmp1277 | -
S-adenosylmethione:2-demethylmenaquinone methyltransferase | S-Adenosyl-L-methionine + 2-Demethylmenaquinone_8 -> H + Menaquinone_8 + S-Adenosyl-homocysteine | cytosol | - | mmp0497 | -
S-adenosyl-L-methionine:cobalt-factor-II C20-methyltransferase | S-Adenosyl-L-methionine + Cobalt-precorrin_2 <-> H + S-Adenosyl-homocysteine + Cobalt-precorrin_3 | cytosol | 2.1.1.151 | mmp0319 | -
S-adenosylmethione:2-demthylmenaquinone methyltransferase (menaquinone 7) | H + S-Adenosyl-homocysteine + Menaquinone_7 -> S-Adenosyl-L-methionine + 2 Demethylmenaquinone 7 | cytosol | - | - | -
DHNAOT7 | CO2 + NADH + PPi + 2 Demethylmenaquinone 7 -> NAD + all-trans-Heptaprenyl_diphosphate + 1-4-Dihydroxy-2-naphthoate | cytosol | - | - | -
O-Succinylbenzoyl-CoA 1,4-dihydroxy-2-naphthoate-lyase | CoA + 1-4-Dihydroxy-2-naphthoate -> Succinylbenzoyl-CoA | cytosol | 4.1.3.36 | - | -
rxn12008 | Isopentenyldiphosphate + all-trans-Heptaprenyl_diphosphate -> PPi + Farnesylfarnesylgeraniol | cytosol | 2.5.1.- | mmp0045 | -
trans-hexaprenyltranstransferase | Isopentenyldiphosphate + all-trans-Hexaprenyl_diphosphate <-> PPi + all-trans-Heptaprenyl_diphosphate | cytosol | 2.5.1.30 | mmp0045 | -
Biotin synthase | S-Adenosyl-L-methionine + Dethiobiotin + S -> H + L-Methionine + 5'-Deoxyadenosine + BIOT | cytosol | 2.8.1.6 | mmp1238 | -
Methyltransferase | Tetrahydropteroyltri-L-glutamate + S-Adenosyl-L-methionine -> H + 5-Methyltetrahydropteroyltri-L-glutamate + S-Adenosyl-homocysteine | cytosol | 2.1.1.- | mmp0401 | -
Trimethylamine N-oxide reductase (demethylmenaquinol 8) | H2O + 2-Demethylmenaquinone_8 + CH33N -> H + 2-Demethylmenaquinol_8 + CH33NO | cytosol | - | mmp1502 | -
protoporphyrinogen oxidase (anaerobic) | 3 Succinate + Protoporphyrin -> 3 Fumarate + ProtoporphyrinogenIX | cytosol | 1.3.3.4 | - | -
2-Acetolactate pyruvate-lyase (carboxylating) | ALCTT + TPP <-> Pyruvate + 2-Hydroxyethyl-ThPP | cytosol | 2.2.1.6 | mmp0651 and mmp0650 | -
(S)-2-Aceto-2-hydroxybutanoate pyruvate-lyase (carboxylating) | 2-Hydroxyethyl-ThPP + 2-Oxobutyrate <-> 2-Aceto-2-hydroxybutanoate + TPP | cytosol | 2.2.1.6 | mmp0651 and mmp0650 | -
isochorismate:2-oxoglutarate:cyclodienyltransferase(decarboxylating, | CO2 + Pyruvate + SHCHC -> H + 2-Oxoglutarate + Isochorismate | cytosol | 2.5.1.64, 4.1.1.71, 4.1.3.- | - | -
anteisopentadecanoyl-lipoteichoic acid synthesis (n=24), linked, N-acetylglucosamine substituted | 24 UDP-N-acetylglucosamine + Anteisopentadecanoyllipoteichoic_acid_n=24__linked__unsubstituted <-> 24 UDP + Anteisopentadecanoyllipoteichoic_acid_n=24__linked__N-acetyl-D-glucosamine | cytosol | 2.7.8.- | mmp1423 | -
anteisopentadecanoyl-phosphatidate cytidylyltransferase | CTP + 1_2-dianteisopentadecanoyl-sn-glycerol_3-phosphate <-> CDP-1_2-dianteisopentadecanoylglycerol + PPi | cytosol | 2.7.7.41 | mmp1698 | -
anteisopentadecanoyl-CDPdiacylglycerol-serine O-phosphatidyltransferase | L-Serine + CDP-1_2-dianteisopentadecanoylglycerol -> H + Dianteisopentadecanoylphosphatidylserine + CMP | cytosol | 2.7.8.8 | mmp1171 | -
CDP-diacylglycerol synthetase (n-C16:1) | CTP + 1_2-dihexadec-9-enoyl-sn-glycerol_3-phosphate <-> PPi + CDP-1_2-dihexadec-9-enoylglycerol | cytosol | 2.7.7.41 | mmp1698 | -
Phosphatidylserine syntase (n-C16:1) | L-Serine + CDP-1_2-dihexadec-9-enoylglycerol -> H + CMP + phosphatidylserine_dihexadec-9-enoyl | cytosol | 2.7.8.8 | mmp1171 | -
fatty-acid--CoA ligase (hexadecenoate), peroxisomal | H + CoA + ATP + hexadecenoate -> PPi + AMP + Hexadecenoyl-CoA | cytosol | 6.2.1.3 | mmp0566 | -
isopentadecanoyl-lipoteichoic acid synthesis (n=24), linked, N-acetylglucosamine substituted | 24 UDP-N-acetylglucosamine + Isopentadecanoyllipoteichoic_acid_n=24__linked__unsubstituted <-> 24 UDP + Isopentadecanoyllipoteichoic_acid_n=24__linked__N-acetyl-D-glucosamine | cytosol | 2.7.8.- | mmp1423 | -
rxn04132 | H2O + 5-Hydroxyisourate -> CO2 + R-Allantoin | cytosol | - | - | -
rxn04133 | H2O + 5-Hydroxyisourate -> CO2 + Allantoin | cytosol | - | - | -
adenylate kinase (Inorganic triphosphate) | H + AMP + Triphosphate -> ADP + PPi | cytosol | 2.7.4.3 | - | -
FMN-dependent monooxygenase (taurine) | O2 + Taurine + FMNH2 -> Sulfite + H2O + Aminoacetaldehyde + FMN | cytosol | 1.14.14.5 | mmp0058 | -
aldehyde dehydrogenase (aminoacetaldehyde, NAD) | H2O + NAD + Aminoacetaldehyde -> 2 H + NADH + Glycine | cytosol | - | mmp1487 | -
D-Glucose-1-phosphate:riboflavin 5'-phosphotransferase | FMN + (2R,3S,4R,5R)-2,3,4,5,6-pentahydroxyhexanal -> Riboflavin + Glucose-1-phosphate | cytosol | 2.7.1.42 | - | -
LPS heptose kinase I (LPS core synthesis) | ATP + heptosyl-heptosyl-kdo2-lipidA -> ADP + phospho-heptosyl-heptosyl-kdo2-lipidA | cytosol | 2.7.-.- | - | -
heptosyltransferase III (LPS core synthesis) | ADP-L-glycero-D-manno-heptose + phospho-heptosyl-heptosyl-kdo2-lipidA -> ADP + heptosyl-phospho-heptosyl-heptosyl-kdo2-lipidA | cytosol | 2.4.1.- | - | -
LPS heptose kinase II (LPS core synthesis) | ATP + heptosyl-phospho-heptosyl-heptosyl-kdo2-lipidA -> ADP + phospho-heptosyl-phospho-heptosyl-heptosyl-kdo2-lipidA | cytosol | - | - | -
3-deoxy-D-manno-octulosonic acid transferase III (LPS core biosynthesis) | CMP-KDO + phospho-heptosyl-phospho-heptosyl-heptosyl-kdo2-lipidA -> CMP + kdo-phospho-heptosyl-phospho-heptosyl-heptosyl-kdo2-lipidA | cytosol | - | - | -
rhamnosyltransferase I (LPS core biosynthesis) | dTDP-rhamnose + kdo-phospho-heptosyl-phospho-heptosyl-heptosyl-kdo2-lipidA -> dTDP + inner_core_oligosaccharide_lipid_A | cytosol | - | - | -
glucosyltransferase I (LPS core synthesis) | UDP-glucose + inner_core_oligosaccharide_lipid_A -> UDP + glucosyl-inner_core_oligosaccharide_lipid_A | cytosol | 2.4.1.- | mmp1293 | -
galactosyltransferase I (LPS core synthesis) | UDP-glucose + glucosyl-inner_core_oligosaccharide_lipid_A -> UDP + galactosyl-glucosyl-inner_core_oligosaccharide_lipid_A | cytosol | 2.4.1.- | - | -
glucosyltransferase II (LPS core synthesis) | UDP-glucose + galactosyl-glucosyl-inner_core_oligosaccharide_lipid_A -> UDP + glucosyl-galactosyl-glucosyl-inner_core_oligosaccharide_lipid_A | cytosol | 2.4.1.- | - | -
glucosyltransferase III (LPS core synthesis) | UDP-glucose + glucosyl-galactosyl-glucosyl-inner_core_oligosaccharide_lipid_A -> UDP + glucosyl-glucosyl-galactosyl-glucosyl-inner_core_oligosaccharide_lipid_A | cytosol | 2.4.1.- | - | -
heptosyltransferase IV (LPS core synthesis) | ADP-L-glycero-D-manno-heptose + glucosyl-glucosyl-galactosyl-glucosyl-inner_core_oligosaccharide_lipid_A -> ADP + core_oligosaccharide_lipid_A | cytosol | 2.4.1.56 | mmp0356 | -
guanylate kinase (GMP:dATP) | dATP + GMP -> dADP + GDP | cytosol | 2.7.4.8 | - | -
2-octaprenyl-6-methoxyphenol hydroxylase | O2 + 2-Octaprenyl-6-methoxyphenol -> H2O + 2-Octaprenyl-6-methoxy-1_4-benzoquinone | cytosol | - | - | -
Peptidoglycan subunit synthesis | Undecaprenyl-diphospho-N-acetylmuramoyl-N-acetylglucosamine-L-ala-D-glu-meso-2-6-diaminopimeloyl-D-ala-D-ala + Peptidoglycan_polymer_n-1_subunits -> Bactoprenyl_diphosphate + Peptidoglycan_polymer_n_subunits | cytosol | - | - | -
Adenosine 3',5'-bisphosphate 3'(2')-phosphohydrolase | H2O + Adenosine_3-5-bisphosphate -> H + Phosphate + AMP | cytosol | 3.1.3.7 | - | -
2-octaprenylphenol hydroxylase | O2 + 2 2-Octaprenylphenol -> 2 2-Octaprenyl-6-hydroxyphenol | cytosol | - | - | -
2,3-diketo-5-methylthio-1-phosphopentane degradation reaction | 3 H2O + 2 NAD + 2_3-diketo5-methylthio-1-phosphopentane -> 5 H + Phosphate + Formate + 2 NADH + 4-methylthio_2-oxobutyrate | cytosol | - | - | -
Formate dehydrogenase | H + Formate + Coenzyme_F420 <-> CO2 + Reduced_coenzyme_F420 | cytosol | - | (mmp0138 and mmp0139) or (mmp1297 and mmp1298) | -
PPTT | Isopentenyldiphosphate + All trans Pentaprenyl diphosphate C25H41O7P2 -> PPi + all-trans-Hexaprenyl_diphosphate | cytosol | 2.5.1.33 | mmp0045 | -
APSPTi | Reduced thioredoxin + APS -> Oxidized thioredoxin + Sulfite + AMP | cytosol | 1.8.4.10 | mmp1681 | -
ADP:D-fructose-6-phosphate 1-phosphotransferase | ADP + D-fructose-6-phosphate <-> D-fructose-1_6-bisphosphate + AMP | cytosol | 2.7.1.146 | mmp1296 | -
sulfoethylcysteine synthase | H + NADH + 2-(sulfomethyl)thiazolidine-4-carboxylate <-> NAD + sulfoethylcysteine | cytosol | - | - | -
L-aspartate:NAD+ oxidoreductase (deaminating) | H + Oxaloacetate + NADH + NH3 -> H2O + NAD + L-Aspartate | cytosol | 1.4.1.21 | mmp0737 | -
L-aspartate:NADP+ oxidoreductase (deaminating) | H + NADPH + Oxaloacetate + NH3 -> H2O + NADP + L-Aspartate | cytosol | 1.4.1.21 | mmp0737 | -